Nitrogen cycle - Thermosulfidibacter takaii
KEGG pathway ttk01310
Organism: Thermosulfidibacter takaii (Prokaryotes > Bacteria > Thermosulfidibacterota > Thermosulfidibacter)
Projected from a reference pathway through KEGG orthologs, so not all of it need apply to this organism.
Class: Pathway map

This map is essentially the same as map00910 Nitrogen metabolism, but an emphasis here is how chemical compounds are transformed as a biogeochemical cycle and how different microorganisms are involved in specific transformation processes represented by KEGG module M numbers. They include: nitrogen fixation of converting atmospheric nitrogen to ammonia by diazotrophs, such as Rhizobium and Klebsiella, nitrification or oxidation of ammonia to nitrite and nitrate by denitrifying bacteria, such as Nitrosospira, denitrification or reduction of nitrate ultimately to molecular nitrogen by denitrifying bacteria, such as Pseudomonas, dissimilatory nitrate reduction from nitrate to ammonia by many bacteria including Enterobacteria, and annamox or anaerobic ammonium oxidation for conversion of nitrite and ammonium ion directly to molecular nitrogen by certain Planctomycetota. In the nitrogen cycle, eukaryotes are involved only in the energy-consuming assimilatory nitrate reduction. More details of organism groups responsible for each transformation step can be viewed from Taxonomy mapping.

Reactions:
Hydroxylamine => Nitrite. Hydroxylamine + H2O + 4 Ferricytochrome c <=> Nitrite + 4 Ferrocytochrome c + 5 H+ (R10164, EC 1.7.2.6). Catalysed by hydroxylamine dehydrogenase: TST_0960, TST_1228.
Nitrate => Nitrite. Nitrite + Acceptor + H2O <=> Nitrate + Reduced acceptor (R00798, EC 1.7.99.-). Catalysed by nitrate reductase (cytochrome): napA (TST_0075).
Nitrate => Nitrite. 2 Ferrocytochrome + Nitrate <=> 2 Ferricytochrome + Nitrite + H2O (R03071, EC 1.9.6.1). Catalysed by nitrate reductase (cytochrome): napA.
